One subsystem of EMBL GEMs Mobiluncus curtisii ATCC 43063, a genome-scale metabolic model of Mobiluncus curtisii ATCC 43063: 9 reactions and 8 genes.
The model file names no subsystems; reactions are grouped by the subsystem or pathway that their identifiers have in BiGG, VMH, KEGG or MetaCyc, so a group may be only a fragment of its pathway.

reaction | equation | compartment | EC | gene rule | PMID
Fumarase | Fumarate + H2O <=> L-Malate | cytosol | 4.2.1.2 | HMPREF0573_RS01145 | -
Malate dehydrogenase | L-Malate + NAD+ <=> H+ + NADH + Oxaloacetate | cytosol | 1.1.1.37 | HMPREF0573_RS01305 | -
Citrate synthase | Acetyl-CoA + H2O + Oxaloacetate => Citrate + CoA + H+ | cytosol | 2.3.3.3 | HMPREF0573_RS04715 | -
Aconitase | Citrate <=> Isocitrate | cytosol | 4.2.1.3 | acnA | -
Aconitase (half-reaction B, Isocitrate hydro-lyase) | Cis-Aconitate + H2O <=> Isocitrate | cytosol | 4.2.1.3 | acnA | -
Isocitrate dehydrogenase (NADP) | Isocitrate + NADP+ <=> 2-Oxoglutarate + CO2 + NADPH | cytosol | 1.1.1.42 | HMPREF0573_RS00565 | -
2 oxoglutarate decarboxylase | 2-Oxoglutarate + H+ => CO2 + Succinic semialdehyde | cytosol | 4.1.1.71 | WP_081458851.1 | -
Aconitase (half-reaction A, Citrate hydro-lyase) | Citrate <=> Cis-Aconitate + H2O | cytosol | 4.2.1.3 | acnA | -
Succinyl-CoA synthetase (ADP-forming) | ATP + CoA + Succinate <=> ADP + Phosphate + Succinyl-CoA | cytosol | 6.2.1.5 | sucD and sucC | -

Genes: acnA, HMPREF0573_RS04715, HMPREF0573_RS01145, HMPREF0573_RS00565, HMPREF0573_RS01305, WP_081458851.1, sucD, sucC

Subsystem: Citric Acid Cycle